A KEGG organism pathway
Organism: Rhodothermus marinus DSM 4252 (Prokaryotes > Bacteria > Rhodothermota > Rhodothermus)
Derived from the reference map by orthology, which does not show that the pathway is active here.

Reaction sequence 1 (genes listed for only part of it):
1. Sulfate => Adenylyl sulfate. ATP + Sulfate <=> Diphosphate + Adenylyl sulfate (R00529, EC 2.7.7.4). Catalysed by sulfate adenylyltransferase: Rmar_1856.
2. Adenylyl sulfate => 3'-Phosphoadenylyl sulfate. Reaction R00509. No gene is listed for this step.
3. 3'-Phosphoadenylyl sulfate => Sulfite. Thioredoxin + 3'-Phosphoadenylyl sulfate <=> Thioredoxin disulfide + Sulfite + Adenosine 3',5'-bisphosphate (R02021, EC 1.8.4.8). Catalysed by phosphoadenosine phosphosulfate reductase: Rmar_2356.
4. Sulfite => Hydrogen sulfide. Hydrogen sulfide + 6 Oxidized ferredoxin + 3 H2O <=> Sulfite + 6 Reduced ferredoxin + 6 H+ (R00859, EC 1.8.7.1). Catalysed by sulfite reductase (ferredoxin): Rmar_2355.

The pathway described above: Sulfur cycle - Rhodothermus marinus DSM 4252
KEGG pathway rmr01320
Class: Pathway map
